NAD metabolism in Streptococcus agalactiae LMG 15092
Subsystem of AGORA2 Streptococcus agalactiae LMG 15092, a genome-scale metabolic model of Streptococcus agalactiae LMG 15092, version 2.01. It holds 14 reactions and 17 genes.

1. NAD Kinase, EC 2.7.1.23
   ATP + NAD+ => ADP + H+ + NADP+  (cytosol)
   Genes: SAG0088_RS112655

2. NAD kinase (dTTP), EC 2.7.1.23
   dTTP + NAD+ => dTDP + H+ + NADP+  (cytosol)
   Genes: SAG0088_RS112655

3. nicotinamide-nucleotide adenylyltransferase, EC 2.7.7.1, 2.7.7.18
   ATP + H+ + NMN => NAD+ + Diphosphate  (cytosol)
   Genes: SAG0088_RS112110

4. NMN phosphatase, EC 3.1.3.2
   ADP + H+ + NMN => ATP + N-Ribosylnicotinamide  (cytosol)
   Genes: SAG0088_RS114040

5. Purine-Nucleoside Phosphorylase, EC 2.4.2.-, 2.4.2.1
   phosphate + N-Ribosylnicotinamide <=> H+ + Nicotinamide + alpha-D-Ribose 1-phosphate  (cytosol)
   Genes: (SAG0088_RS112215 or SAG0088_RS112225) or SAG0088_RS112215 or (WP_000173383.1 or WP_001866071.1 or deoD)

6. nicotinamidase, EC 3.5.1.19
   H2O + Nicotinamide => Nicotinate + Ammonium  (cytosol)
   Genes: SAG0088_RS112050

7. NAPRTase, EC 2.4.2.11
   H+ + Nicotinate + 5-Phospho-alpha-D-ribose 1-diphosphate => Nicotinate D-ribonucleotide + Diphosphate  (cytosol)
   Genes: QOR44_RS01680 or SAG0088_RS118755

8. Nicotinate-Nucleotide Adenylyltransferase, EC 2.7.7.1, 2.7.7.18
   ATP + H+ + Nicotinate D-ribonucleotide => Deamino-NAD+ + Diphosphate  (cytosol)
   Genes: 1154821.3.1982_4.peg

9. NAD synthase (nh3), EC 6.3.1.5, 6.3.5.1
   ATP + Deamino-NAD+ + Ammonium => AMP + H+ + NAD+ + Diphosphate  (cytosol)
   Genes: 1154821.3.599.peg

10. NAD Synthase (Glutamine-Hydrolysing), EC 6.3.5.1
   ATP + Deamino-NAD+ + L-glutamine + H2O => AMP + L-glutamate + H+ + NAD+ + Diphosphate  (cytosol)
   Genes: WP_001042250.1

11. Nicotinate-nucleotide dimethylbenzimidazole phosphoribosyltransferase, EC 2.4.2.21
   5,6-Dimethylbenzimidazole + Nicotinate D-ribonucleotide => N1-(5-Phospho-alpha-D-ribosyl)-5,6-dimethylbenzimidazole + H+ + Nicotinate  (cytosol)

12. nucleotide phosphatase, EC 2.4.2.1
   H+ + Nicotinate + alpha-D-Ribose 1-phosphate <=> Nicotinate D-ribonucleoside + phosphate  (cytosol)
   Genes: (SAG0088_RS112225 or SAG0088_RS112215) or (deoD or WP_000173383.1 or WP_001866071.1)

13. Nicotinate D-Ribonucleotide Phosphohydrolase, EC 3.1.3.-, 3.1.3.5
   H2O + Nicotinate D-ribonucleotide => Nicotinate D-ribonucleoside + phosphate  (cytosol)
   Genes: SAG0088_RS113800

14. NADH peroxidase
   Hydrogen peroxide + H+ + NADH => 2 H2O + NAD+  (cytosol)
   Genes: (SAG0088_RS119845 or SAG0088_RS120035) or (SAG0088_RS120035 or SAG0088_RS119845)

Genes: SAG0088_RS112655, 1154821.3.599.peg, WP_001042250.1, QOR44_RS01680, SAG0088_RS118755, SAG0088_RS112110, SAG0088_RS114040, SAG0088_RS112050, 1154821.3.1982_4.peg, SAG0088_RS112225, SAG0088_RS112215, deoD, WP_000173383.1, WP_001866071.1, SAG0088_RS119845, SAG0088_RS120035, SAG0088_RS113800